One subsystem of AGORA2 Streptococcus agalactiae GB00653, a genome-scale metabolic model of Streptococcus agalactiae GB00653, version 2.01: 171 reactions and 2 genes.

- 1-hydroxy S-ibuprofen-glucuronide + H2O -> 1-hydroxy S-ibuprofen + D-glucuronate + H+ in the cytosol. 1-hydroxy S-ibuprofen beta-glucuronidase, encoded by 1154927.3.1027_56.peg.
- 1-OH-midazolam-glucuronide + H2O -> 1-OH-midazolam + D-glucuronate in the cytosol. 1-OH-midazolam-glucuronide beta-glucuronidase, encoded by 1154927.3.1027_56.peg.
- 2-hydroxy-atorvastatin-acyl-glucuronide + H2O -> 2-hydroxy-atorvastatin-acid / ortho-hydroxy-atorvastatin acid + D-glucuronate + H+ in the cytosol. 2-hydroxy-atorvastatin-acyl-glucuronide beta-glucuronidase, encoded by 1154927.3.1027_56.peg.
- 2-hydroxy-atorvastatin-lactone-glucuronide + H2O -> 2-hydroxy-atorvastatin-lactone / ortho-hydroxy-atorvastatin lactone + D-glucuronate in the cytosol. 2-hydroxy-atorvastatin-lactone-glucuronide beta-glucuronidase, encoded by 1154927.3.1027_56.peg.
- 2-hydroxy S-ibuprofen-glucuronide + H2O -> 2-hydroxy-S-ibuprofen + D-glucuronate + H+ in the cytosol. 2-hydroxy-S-ibuprofen beta-glucuronidase, encoded by 1154927.3.1027_56.peg.
- 2-Hydroxy Carbamazepine Glucuronide + H2O -> 2-Hydroxycarbamazepine + D-glucuronate in the cytosol. 2-Hydroxy Carbamazepine Glucuronide beta-glucuronidase, encoded by 1154927.3.1027_56.peg.
- 2-Hydroxymetronidazole Glucuronide + H2O -> 2-Hydroxymetronidazole + D-glucuronate in the cytosol. 2-Hydroxymetronidazole Glucuronide beta-glucuronidase, encoded by 1154927.3.1027_56.peg.
- 3-hydroxy S-ibuprofen-glucuronide + H2O -> 3-hydroxy S-ibuprofen + D-glucuronate + H+ in the cytosol. 3-hydroxy S-ibuprofen beta-glucuronidase, encoded by 1154927.3.1027_56.peg.
- 3-Hydroxy Carbamazepine Glucuronide + H2O -> 3-Hydroxycarbamazepine + D-glucuronate in the cytosol. 3-Hydroxy Carbamazepine Glucuronide beta-glucuronidase, encoded by 1154927.3.1027_56.peg.
- 3-Hydroxydesloratadine Glucuronide + H2O -> 3-Hydroxydesloratadine + D-glucuronate in the cytosol. 3-Hydroxydesloratadine Glucuronide beta-glucuronidase, encoded by 1154927.3.1027_56.peg.
- 3-Hydroxy N-Desethylamiodarone Glucuronide (3-Hydroxy_MDEA_Glc) (M15) + H2O -> 3-Hydroxy N-Desethylamiodarone (3-Hydroxy_MDEA) (M8) + D-glucuronate in the cytosol. 3-Hydroxy N-Desethylamiodarone Glucuronide (3-Hydroxy_MDEA_Glc) (M15) beta-glucuronidase, encoded by 1154927.3.1027_56.peg.
- 3-Hydroxymorphinan O-Glucuronide + H2O -> 3-Hydroxymorphinan + D-glucuronate in the cytosol. 3-Hydroxymorphinan O-Glucuronide beta-glucuronidase, encoded by 1154927.3.1027_56.peg.
- 4-Dehydroxytempol 1-O-Glucuronide + H2O -> 4-Dehydroxytempol + D-glucuronate + H+ in the cytosol. 4-Dehydroxytempol 1-O-Glucuronide beta-glucuronidase, encoded by 1154927.3.1027_56.peg.
- 4-OH-midazolam-glucuronide + H2O -> 4-OH-midazolam + D-glucuronate in the cytosol. 4-OH-midazolam-glucuronide beta-glucuronidase, encoded by 1154927.3.1027_56.peg.
- 4-Hydroxydiclofenac Glucuronide + H2O -> 4-Hydroxydiclofenac + D-glucuronate + H+ in the cytosol. 4-Hydroxydiclofenac Glucuronide beta-glucuronidase, encoded by 1154927.3.1027_56.peg.
- 4-Hydroxybenzyl Ketoprofen Glucuronide + H2O -> 4-Hydroxybenzyl Ketoprofen + D-glucuronate + H+ in the cytosol. 4-Hydroxybenzyl Ketoprofen Glucuronide beta-glucuronidase, encoded by 1154927.3.1027_56.peg.
- 4-Hydroxy Levamisole Glucuronide + H2O -> 4-Hydroxy Levamisole (M1) + D-glucuronate in the cytosol. 4-Hydroxy Levamisole Glucuronide beta-glucuronidase, encoded by 1154927.3.1027_56.peg.
- 4-Hydroxymethamphetamine Glucuronide + H2O -> 4-Hydroxymethamphetamine + D-glucuronate + H+ in the cytosol. 4-Hydroxymethamphetamine Glucuronide beta-glucuronidase, encoded by 1154927.3.1027_56.peg.
- 4-Hydroxypropranolol Glucuronide + H2O -> 4-Hydroxypropanolol + D-glucuronate in the cytosol. 4-Hydroxypropranolol Glucuronide beta-glucuronidase, encoded by 1154927.3.1027_56.peg.
- 4-Hydroxy Triazolam Glucuronide + H2O -> 4-Hydroxytriazolam + D-glucuronate in the cytosol. 4-Hydroxy Triazolam Glucuronide beta-glucuronidase, encoded by 1154927.3.1027_56.peg.
- 4-Hydroxyvoriconazole Glucuronide + H2O -> 4-Hydroxyvoriconazole + D-glucuronate + H+ in the cytosol. 4-Hydroxyvoriconazole Glucuronide beta-glucuronidase, encoded by 1154927.3.1027_56.peg.
- 5-hydroxy-fluvastatin-glucuronide + H2O -> 5-hydroxy-fluvastatin + D-glucuronate in the cytosol. 5-hydroxy-fluvastatin-glucuronide beta-glucuronidase, encoded by 1154927.3.1027_56.peg.
- 5-Hydroxy-Sulfapyridine-O-Glucuronide + H2O -> 5-Hydroxy-Sulfapyridine + D-glucuronate + H+ in the cytosol. 5-Hydroxy-Sulfapyridine-O-Glucuronide beta-glucuronidase, encoded by 1154927.3.1027_56.peg.
- 6-beta-OH-gliclazide-glucuronide + H2O -> 6-beta-OH-gliclazide + D-glucuronate in the cytosol. 6-beta-OH-gliclazide-glucuronide beta-glucuronidase, encoded by 1154927.3.1027_56.peg.
- 6-hydroxy-fluvastatin-glucuronide + H2O -> 6-hydroxy-fluvastatin + D-glucuronate in the cytosol. 6-hydroxy-fluvastatin-glucuronide beta-glucuronidase, encoded by 1154927.3.1027_56.peg.
- 7-beta-OH-gliclazide-glucuronide + H2O -> 7-beta-OH-gliclazide + D-glucuronate in the cytosol. 7-beta-OH-gliclazide beta-glucuronidase, encoded by 1154927.3.1027_56.peg.
- 7-hydroxy-Efavirenz Glucuronide + H2O -> 7-hydroxy-Efavirenz + D-glucuronate + H+ in the cytosol. 7-hydroxy-Efavirenz Glucuronide beta-glucuronidase, encoded by 1154927.3.1027_56.peg.
- 8,14-Dihydroxyefavirenz Glucuronide + H2O -> 8,14-Dihydroxyefavirenz + D-glucuronate + H+ in the cytosol. 8 14-Dihydroxyefavirenz Glucuronide beta-glucuronidase, encoded by 1154927.3.1027_56.peg.
- 8-hydroxy-Efavirenz Glucuronide + H2O -> 8-hydroxy-Efavirenz + D-glucuronate + H+ in the cytosol. 8-hydroxy-Efavirenz Glucuronide beta-glucuronidase, encoded by 1154927.3.1027_56.peg.
- Acetaminophen glucuronide + H2O -> acetaminophen/ paracetamol + D-glucuronate in the cytosol. Acetaminophen glucuronide beta-glucuronidase, encoded by 1154927.3.1027_56.peg.
- Acetaminophen Glucuronide + H2O -> acetaminophen/ paracetamol + D-glucuronate in the cytosol. Acetaminophen Glucuronide beta-glucuronidase, encoded by 1154927.3.1027_56.peg.
- Acetyl 4-Aminobenzoylglycine Glucuronide + H2O -> Acetyl 4-Aminobenzoylglycine + D-glucuronate in the cytosol. Acetyl 4-Aminobenzoylglycine Glucuronide beta-glucuronidase, encoded by 1154927.3.1027_56.peg.
- 4-Hydroxyalprazolam Glucuronide + H2O -> 4-Hydroxyalprazolam + D-glucuronate in the cytosol. 4-Hydroxyalprazolam Glucuronide beta-glucuronidase, encoded by 1154927.3.1027_56.peg.
- Alpha-Hydroxyalprazolam Glucuronide + H2O -> Alpha-Hydroxyalprazolam + D-glucuronate in the cytosol. Alpha-Hydroxyalprazolam Glucuronide beta-glucuronidase, encoded by 1154927.3.1027_56.peg.
- Desmethylalfentanil Glucuronide (AM14 Glucuronide) + H2O -> Desmethylalfentanil (AM14) + D-glucuronate + H+ in the cytosol. Desmethylalfentanil Glucuronide (AM14 Glucuronide) beta-glucuronidase, encoded by 1154927.3.1027_56.peg.
- AM1c-glucuronide (cyclosporine) + H2O -> AM1c (cyclosporine) + D-glucuronate in the cytosol. AM1c-glucuronide (cyclosporine) beta-glucuronidase, encoded by 1154927.3.1027_56.peg.
- N-(4-Hydroxyphenyl)Propanamide Glucuronide (AM5 Glucuronide) + H2O -> N-(4-Hydroxyphenyl)Propanamide (AM5) + D-glucuronate + H+ in the cytosol. N-(4-Hydroxyphenyl)Propanamide Glucuronide (AM5 Glucuronide) beta-glucuronidase, encoded by 1154927.3.1027_56.peg.
- Desmethylnoralfentanil Glucuronide (AM6 Glucuronide) + H2O -> Desmethylnoralfentanil (AM6) + D-glucuronate + H+ in the cytosol. Desmethylnoralfentanil Glucuronide (AM6 Glucuronide) beta-glucuronidase, encoded by 1154927.3.1027_56.peg.
- Carboxylamiodarone Glucuronide (M19) + H2O -> Carboxylamiodarone (M12) + D-glucuronate + H+ in the cytosol. Carboxylamiodarone Glucuronide (M19) beta-glucuronidase, encoded by 1154927.3.1027_56.peg.
- Amiodarone Glucuronide (M16) + H2O -> Amiodarone + D-glucuronate + H+ in the cytosol. Amiodarone Glucuronide (M16) beta-glucuronidase, encoded by 1154927.3.1027_56.peg.
- Amantadine M6 Glucuronide + H2O -> Oxidation Product Of M3 M6 + D-glucuronate in the cytosol. Amantadine M6 Glucuronide beta-glucuronidase, encoded by 1154927.3.1027_56.peg.
- 4-Aminobenzoylglycine Glucuronide + H2O -> 4-Aminobenzoylglycine + D-glucuronate in the cytosol. 4-Aminobenzoylglycine Glucuronide beta-glucuronidase, encoded by 1154927.3.1027_56.peg.
- atorvastatin-acyl-glucuronide / G2 -> atorvastatin-lactone + D-glucuronate in the cytosol. atorvastatin-acyl-glucuronide / G2 beta-glucuronidase, encoded by 1154927.3.1027_56.peg.
- atorvastatin-ether-glucuronide -G1 + 2 H2O -> atorvastatin-acid + 2 D-glucuronate in the cytosol. atorvastatin-ether-glucuronide -G1 beta-glucuronidase, encoded by 1154927.3.1027_56.peg.
- atorvastatin-lactone-ether-glucuronide / G3 + H2O -> atorvastatin-lactone + D-glucuronate in the cytosol. atorvastatin-lactone-ether-glucuronide / G3 beta-glucuronidase, encoded by 1154927.3.1027_56.peg.
- Bis-(P-Hydroxy-Phenyl)-Pyridyl-2-Methane Glucuronide + H2O -> (Bis-(P-Hydroxyphenyl)-Pyridyl-2-Methane + D-glucuronate + H+ in the cytosol. Bis-(P-Hydroxy-Phenyl)-Pyridyl-2-Methane Glucuronide beta-glucuronidase, encoded by 1154927.3.1027_56.peg.
- BILR M10 + H2O -> BILR 355 + D-glucuronate + H+ in the cytosol. BILR M10 beta-glucuronidase, encoded by 1154927.3.1027_56.peg.
- BILR M12 + H2O -> BILR M7 + D-glucuronate + H+ in the cytosol. BILR M12 beta-glucuronidase, encoded by 1154927.3.1027_56.peg.
- BILR M15 + H2O -> BILR M14 + D-glucuronate + H+ in the cytosol. BILR M15 beta-glucuronidase, encoded by 1154927.3.1027_56.peg.
- BILR M16 + H2O -> BILR 355 + D-glucuronate + H+ in the cytosol. BILR M16 beta-glucuronidase, encoded by 1154927.3.1027_56.peg.
- Bosentan Glucuronide + H2O -> Bosentan + D-glucuronate + H+ in the cytosol. Bosentan Glucuronide beta-glucuronidase, encoded by 1154927.3.1027_56.peg.
- Benzoic Acid Glucuronide + H2O -> benzoate + D-glucuronate + H+ in the cytosol. Benzoic Acid Glucuronide beta-glucuronidase, encoded by 1154927.3.1027_56.peg.
- S-carboxy ibuprofen glucuronide + H2O -> S-carboxy ibuprofen + D-glucuronate + H+ in the cytosol. S-carboxy ibuprofen beta-glucuronidase, encoded by 1154927.3.1027_56.peg.
- Carbamazepine Glucuronide + H2O -> Carbamazepine + D-glucuronate in the cytosol. Carbamazepine Glucuronide beta-glucuronidase, encoded by 1154927.3.1027_56.peg.
- CD6168 Glucuronide + H2O -> CD6168 + D-glucuronate + 2 H+ in the cytosol. CD6168 Glucuronide beta-glucuronidase, encoded by 1154927.3.1027_56.peg.
- Chloramphenicol 3-Glucuronide + H2O -> Chloramphenicol + D-glucuronate in the cytosol. Chloramphenicol 3-Glucuronide beta-glucuronidase, encoded by 1154927.3.1027_56.peg.
- Carboxycelecoxib Glucuronide + H2O -> Carboxycelecoxib + D-glucuronate + H+ in the cytosol. Carboxycelecoxib Glucuronide beta-glucuronidase, encoded by 1154927.3.1027_56.peg.
- Celecoxib Glucuronide + H2O -> Celecoxib + D-glucuronate in the cytosol. Celecoxib Glucuronide beta-glucuronidase, encoded by 1154927.3.1027_56.peg.
- Clopidogrel Acyl-Beta-D-Glucuronide + H2O -> Clopidogrel Carboxylic Acid + D-glucuronate in the cytosol. Clopidogrel Acyl-Beta-D-Glucuronide beta-glucuronidase, encoded by 1154927.3.1027_56.peg.
- cerivastatin-M1-glucuronide + H2O -> cerivastatin-M1 + D-glucuronate in the cytosol. cerivastatin-M1-glucuronide beta-glucuronidase, encoded by 1154927.3.1027_56.peg.
- cerivastatin-M23-glucuronide + H2O -> cerivastatin-M23 + D-glucuronate in the cytosol. cerivastatin-M23-glucuronide beta-glucuronidase, encoded by 1154927.3.1027_56.peg.
- Deaminated Amiodarone Glucuronide (M14) + H2O -> Deaminated Amiodarone (M5) + D-glucuronate in the cytosol. Deaminated Amiodarone Glucuronide (M14) beta-glucuronidase, encoded by 1154927.3.1027_56.peg.
- Diclofenac Acyl Glucuronide + H2O -> Diclofenac + D-glucuronate + H+ in the cytosol. Diclofenac Acyl Glucuronide beta-glucuronidase, encoded by 1154927.3.1027_56.peg.
- Di-N-Desethylamiodarone Glucuronide Conjugate (DDEA_Glc) + H2O -> Di-N-Desethylamiodarone (DDEA) + D-glucuronate in the cytosol. Di-N-Desethylamiodarone Glucuronide Conjugate (DDEA_Glc) beta-glucuronidase, encoded by 1154927.3.1027_56.peg.
- Desmethylastemozole Glucuronide + H2O -> Desmethylastemizole + D-glucuronate in the cytosol. Desmethylastemozole Glucuronide beta-glucuronidase, encoded by 1154927.3.1027_56.peg.
- Gemcitabine + H2O + H+ -> 2,2-Difluorodeoxyuridine + Ammonium in the cytosol. Cytidine Deaminase (Gemcitabine), encoded by 1154927.3.912.peg.
- Digoxin 16-Glucuronide + H2O -> Digoxin + D-glucuronate + H+ in the cytosol. Digoxin 16-Glucuronide beta-glucuronidase, encoded by 1154927.3.1027_56.peg.
- Deleobuvir Glucuronide + H2O -> Deleobuvir + D-glucuronate + 2 H+ in the cytosol. Deleobuvir Glucuronide beta-glucuronidase, encoded by 1154927.3.1027_56.peg.
- Donepezil Metabolite M11 + H2O -> 6-O-Desmethyldonepezil + D-glucuronate in the cytosol. Donepezil Metabolite M11 beta-glucuronidase, encoded by 1154927.3.1027_56.peg.
- Donepezil Metabolite M12 + H2O -> 5-O-Desmethyl Donepezil + D-glucuronate in the cytosol. Donepezil Metabolite M12 beta-glucuronidase, encoded by 1154927.3.1027_56.peg.
- Donepezil Metabolite M13 + H2O -> Donepezil Metabolite M9 + D-glucuronate in the cytosol. Donepezil Metabolite M13 beta-glucuronidase, encoded by 1154927.3.1027_56.peg.
- Donepezil Metabolite M14 + H2O -> Donepezil Metabolite M9 + D-glucuronate in the cytosol. Donepezil Metabolite M14 beta-glucuronidase, encoded by 1154927.3.1027_56.peg.
- Etravarine Dihydroxylated Glucuronide + H2O -> Etravarine Dihydroxylated (M4, M5, M6) + D-glucuronate + H+ in the cytosol. Etravarine Dihydroxylated Glucuronide beta-glucuronidase, encoded by 1154927.3.1027_56.peg.
- Dihydroxyvoriconazole Glucuronide + H2O -> Dihydroxyvoriconazole + D-glucuronate + H+ in the cytosol. Dihydroxyvoriconazole Glucuronide beta-glucuronidase, encoded by 1154927.3.1027_56.peg.
- Dextrorphan O-Glucuronide + H2O -> Dextrorphan + D-glucuronate + H+ in the cytosol. Dextrorphan O-Glucuronide beta-glucuronidase, encoded by 1154927.3.1027_56.peg.
- Efavirenz Glucuronide + H2O -> Efavirenz + D-glucuronate + H+ in the cytosol. Efavirenz Glucuronide beta-glucuronidase, encoded by 1154927.3.1027_56.peg.
- Eltrombopag Glucuronide (M2) + H2O -> Eltrombopag + D-glucuronate + H+ in the cytosol. Eltrombopag Glucuronide (M2) beta-glucuronidase, encoded by 1154927.3.1027_56.peg.
- Eltrombopag M4 (Glucuronide Conjugate) + H2O -> D-glucuronate + H+ + Sb_Y (Intermediate Of M4) in the cytosol. Eltrombopag M4 (Glucuronide Conjugate) beta-glucuronidase, encoded by 1154927.3.1027_56.peg.
- 17beta-estradiol 3-glucosiduronic acid + H2O -> Estradiol c + D-glucuronate + H+ in the cytosol. Estradiol-17-glucuronide beta-glucuronidase, encoded by 1154927.3.1027_56.peg.
- 16-Glucuronide-estriol + H2O -> Estriol c + D-glucuronate + H+ in the cytosol. Estriol-16-glucuronide beta-glucuronidase, encoded by 1154927.3.1027_56.peg.
- estrone 3-glucosiduronic acid + H2O -> Estrone cytosol + D-glucuronate + H+ in the cytosol. Estrone-3-glucuronide beta-glucuronidase, encoded by 1154927.3.1027_56.peg.
- Ezetimibe Glucuronide + H2O -> Ezetimibe + D-glucuronate in the cytosol. Ezetimibe Glucuronide beta-glucuronidase, encoded by 1154927.3.1027_56.peg.
- fluvstatin-glucuronide + H2O -> fluvastatin + D-glucuronate in the cytosol. fluvstatin-glucuronide beta-glucuronidase, encoded by 1154927.3.1027_56.peg.
- des-isopropyl-dihydro-fluvastatin-tetranor-glucuronide + H2O -> des-isopropyl-dihydro-fluvastatin-tetranor + D-glucuronate in the cytosol. des-isopropyl-dihydro-fluvastatin-tetranor-glucuronide beta-glucuronidase, encoded by 1154927.3.1027_56.peg.
- Galantamine Glucuronide + H2O -> D-glucuronate + Galantamine in the cytosol. Galantamine Glucuronide beta-glucuronidase, encoded by 1154927.3.1027_56.peg.
- Gemfibrozil 1-O-Beta-Glucuronide + H2O -> D-glucuronate + Gemfibrozil + H+ in the cytosol. Gemfibrozil 1-O-Beta-Glucuronide beta-glucuronidase, encoded by 1154927.3.1027_56.peg.
- M3 Glucuronide + H2O -> D-glucuronate + Gemfibrozil M3 (Benzoic Acid Metabolite) + H+ in the cytosol. M3 Glucuronide beta-glucuronidase, encoded by 1154927.3.1027_56.peg.
- M2 Glucuronide + H2O -> D-glucuronate + Gemfibrozil M2 (Benzyl Alcohol Metabolite) + H+ in the cytosol. M2 Glucuronide beta-glucuronidase, encoded by 1154927.3.1027_56.peg.
- M1 Glucuronide + H2O -> D-glucuronate + Gemfibrozil M1 (4-Ring Hydroxylated Metabolite) + H+ in the cytosol. M1 Glucuronide beta-glucuronidase, encoded by 1154927.3.1027_56.peg.
- glucuronide-thiomethyl-acetaminophen conjugate + H2O -> D-glucuronate + thiomethyl-conjugate-acetaminophen in the cytosol. glucuronide-thiomethyl-acetaminophen conjugate beta-glucuronidase, encoded by 1154927.3.1027_56.peg.
- H2O + Hesperetin 3,7-Diglucuronide -> D-glucuronate + Hesperetin 7-O-Glucuronide (Aglycone Of Hesperidin) in the cytosol. Hesperetin 3 7-Diglucuronide beta-glucuronidase, encoded by 1154927.3.1027_56.peg.
- H2O + Hesperetin 7-O-Glucuronide (Aglycone Of Hesperidin) -> D-glucuronate + Hesperetin in the cytosol. Hesperetin 7-O-Glucuronide (Aglycone Of Hesperidin) beta-glucuronidase, encoded by 1154927.3.1027_56.peg.
- H2O + Hesperetin 3,7-Diglucuronide -> D-glucuronate + Hesperetin 3-O-Glucuronide (Aglycone Of Hesperidin) in the cytosol. Hesperetin 3 7-Diglucuronide beta-glucuronidase, encoded by 1154927.3.1027_56.peg.
- H2O + Hesperetin 3-O-Glucuronide (Aglycone Of Hesperidin) -> D-glucuronate + Hesperetin in the cytosol. Hesperetin 3-O-Glucuronide (Aglycone Of Hesperidin) beta-glucuronidase, encoded by 1154927.3.1027_56.peg.
- H2O + Hesperetin 3-O-Glucuronide 7-Sulfate -> D-glucuronate + H+ + Hesperetin 7-O-Sulfate in the cytosol. Hesperetin 3-O-Glucuronide 7-Sulfate beta-glucuronidase, encoded by 1154927.3.1027_56.peg.
- H2O + Hesperetin 7-O-Glucuronide 3-Sulfate -> D-glucuronate + H+ + Hesperetin 3-O-Sulfate in the cytosol. Hesperetin 7-O-Glucuronide 3-Sulfate beta-glucuronidase, encoded by 1154927.3.1027_56.peg.
- H2O + ibuprofen acyl glucuronide -> D-glucuronate + H+ + ibuprofen-S in the cytosol. ibuprofen acyl glucuronide beta-glucuronidase, encoded by 1154927.3.1027_56.peg.
- H2O + Indomethacin Glucuronide -> D-glucuronate + H+ + Indomethacin in the cytosol. Indomethacin Glucuronide beta-glucuronidase, encoded by 1154927.3.1027_56.peg.
- H2O + Indanyl Glucuronide M1 -> D-glucuronate + H+ + Indinavir in the cytosol. Indanyl Glucuronide M1 beta-glucuronidase, encoded by 1154927.3.1027_56.peg.
- H2O + Isosorbide 5-Mononitrate 2-Beta-D-Glucuronide -> D-glucuronate + Isosorbide 5-Mononitrate in the cytosol. Isosorbide 5-Mononitrate 2-Beta-D-Glucuronide beta-glucuronidase, encoded by 1154927.3.1027_56.peg.
- H2O + Ketoprofen Glucuronide -> D-glucuronate + H+ + Ketoprofen (2-(3-Benzoylphenyl)Propionic Acid) in the cytosol. Ketoprofen Glucuronide beta-glucuronidase, encoded by 1154927.3.1027_56.peg.
- H2O + Losartan-N1-glucuronide -> D-glucuronate + H+ + Losartan in the cytosol. Losartan-N1-glucuronide beta-glucuronidase, encoded by 1154927.3.1027_56.peg.
- H2O + Losartan-M4 (glucuronide derivative) -> D-glucuronate + H+ + Losartan-E3174/ losartan-M6 in the cytosol. Losartan-M4 (glucuronide derivative) beta-glucuronidase, encoded by 1154927.3.1027_56.peg.
- H2O + Losartan-N2-glucuronide / Losartan-M7 -> D-glucuronate + H+ + Losartan in the cytosol. Losartan-N2-glucuronide / Losartan-M7 beta-glucuronidase, encoded by 1154927.3.1027_56.peg.
- H2O + Midazolam-Glucuronide -> D-glucuronate + H+ + Midazolam in the cytosol. Midazolam-glucuronide beta-glucuronidase, encoded by 1154927.3.1027_56.peg.
- H2O + Midazolam Glucuronide -> D-glucuronate + Midazolam in the cytosol. Midazolam Glucuronide beta-glucuronidase, encoded by 1154927.3.1027_56.peg.
- H2O + Misonidazole Glucuronide -> D-glucuronate + Misonidazole in the cytosol. Misonidazole Glucuronide beta-glucuronidase, encoded by 1154927.3.1027_56.peg.
- H2O + Morphine 3-Glucuronide -> D-glucuronate + H+ + Morphine in the cytosol. Morphine 3-Glucuronide beta-glucuronidase, encoded by 1154927.3.1027_56.peg.
- H2O + Morphine 6-Glucuronide -> D-glucuronate + H+ + Morphine in the cytosol. Morphine 6-Glucuronide beta-glucuronidase, encoded by 1154927.3.1027_56.peg.
- H2O + Metronidazole Beta-D-Glucuronide -> D-glucuronate + Metronidazole in the cytosol. Metronidazole Beta-D-Glucuronide beta-glucuronidase, encoded by 1154927.3.1027_56.peg.
- H2O + Nisoldipine (M5) Glucuronide -> D-glucuronate + H+ + Nisoldipine (M5) in the cytosol. Nisoldipine (M5) Glucuronide beta-glucuronidase, encoded by 1154927.3.1027_56.peg.
- H2O + H+ + Norverapamil Glucuronide -> D-glucuronate + Norverapamil in the cytosol. Norverapamil Glucuronide beta-glucuronidase, encoded by 1154927.3.1027_56.peg.
- N-Hydroxylated Phenacetin Glucuronide + H2O -> N-Hydroxylated Phenacetin + D-glucuronate in the cytosol. N-Hydroxylated Phenacetin Glucuronide beta-glucuronidase, encoded by 1154927.3.1027_56.peg.
- H2O + O-Desmethylepigalantamine Glucuronide -> D-glucuronate + O-Desmethylepigalantamine in the cytosol. O-Desmethylepigalantamine Glucuronide beta-glucuronidase, encoded by 1154927.3.1027_56.peg.
- H2O + O-Desmethylgalantamine Glucuronide -> D-glucuronate + O-Desmethylgalantamine in the cytosol. O-Desmethylgalantamine Glucuronide beta-glucuronidase, encoded by 1154927.3.1027_56.peg.
- H2O + Etravarine Monohydroxylated Glucuronide (M7) -> D-glucuronate + H+ + Etravarine Monohydroxylated (M1, M2, M3) in the cytosol. Etravarine Monohydroxylated Glucuronide (M7) beta-glucuronidase, encoded by 1154927.3.1027_56.peg.
- H2O + Phenobarbital O-Glucuronide -> D-glucuronate + P-Hydroxyphenobarbital in the cytosol. Phenobarbital O-Glucuronide beta-glucuronidase, encoded by 1154927.3.1027_56.peg.
- H2O + 3-(3-Hydroxyphenyl)Propionate Glucuronide -> D-glucuronate + p-hydroxyphenylpropionic acid in the cytosol. 3-(3-Hydroxyphenyl)Propionate Glucuronide beta-glucuronidase, encoded by 1154927.3.1027_56.peg.
- H2O + Phenacetin Glucuronide -> N-Hydroxylated Phenacetin + D-glucuronate in the cytosol. Phenacetin Glucuronide beta-glucuronidase, encoded by 1154927.3.1027_56.peg.
- H2O + Probenecid Acyl Beta-D-Glucuronide -> D-glucuronate + H+ + Probenecid in the cytosol. Probenecid Acyl Beta-D-Glucuronide beta-glucuronidase, encoded by 1154927.3.1027_56.peg.
- H2O + Prontosil Glucuronide -> D-glucuronate + Prontosil in the cytosol. Prontosil Glucuronide beta-glucuronidase, encoded by 1154927.3.1027_56.peg.
- H2O + Propranolol Glucuronide -> D-glucuronate + Propranolol in the cytosol. Propranolol Glucuronide beta-glucuronidase, encoded by 1154927.3.1027_56.peg.
- H2O + Paroxetine Mii Glucuronide -> D-glucuronate + H+ + Paroxetine Mii in the cytosol. Paroxetine Mii Glucuronide beta-glucuronidase, encoded by 1154927.3.1027_56.peg.
- H2O + Paroxetine Mi Glucuronide -> D-glucuronate + H+ + Paroxetine Mi in the cytosol. Paroxetine Mi Glucuronide beta-glucuronidase, encoded by 1154927.3.1027_56.peg.
- 2 H2O + pitavastatin-glucuronide -> 2 D-glucuronate + 2 H+ + pitavastatin in the cytosol. pitavastatin-glucuronide beta-glucuronidase, encoded by 1154927.3.1027_56.peg.
- H2O + pravastatin glucuronide -> D-glucuronate + pravastatin in the cytosol. pravastatin glucuronide beta-glucuronidase, encoded by 1154927.3.1027_56.peg.
- H2O + Lactam N-Glucuronide Of R406 -> D-glucuronate + H+ + R406 in the cytosol. Lactam N-Glucuronide Of R406 beta-glucuronidase, encoded by 1154927.3.1027_56.peg.
- H2O + Glucuronide R529 -> D-glucuronate + H+ + R529 in the cytosol. Glucuronide R529 beta-glucuronidase, encoded by 1154927.3.1027_56.peg.
- H2O + regorafenib-N-ß-glucuronide -> D-glucuronate + H+ + Regorafenib in the cytosol. Regorafenib-glucuronide beta-glucuronidase, encoded by 1154927.3.1027_56.peg.
- H2O + Repaglinide Acyl-Beta-D-Glucuronide -> D-glucuronate + H+ + Repaglinide in the cytosol. Repaglinide Acyl-Beta-D-Glucuronide beta-glucuronidase, encoded by 1154927.3.1027_56.peg.
- H2O + SKF 104557 Carbamyl Glucuronide -> CO2 + D-glucuronate + H+ + SKF 104557 (N-Despropyl Ropinirole) in the cytosol. SKF 104557 Carbamyl Glucuronide beta-glucuronidase, encoded by 1154927.3.1027_56.peg.
- H2O + SKF 96990 Glucuronide -> D-glucuronate + SKF 96990 in the cytosol. SKF 96990 Glucuronide beta-glucuronidase, encoded by 1154927.3.1027_56.peg.
- H2O + SKF 89124 Glucuronide -> D-glucuronate + Hydroxy Ropinirole in the cytosol. SKF 89124 Glucuronide beta-glucuronidase, encoded by 1154927.3.1027_56.peg.
- 2 H2O + rosuvastatin-glucuronide -> 2 D-glucuronate + 2 H+ + rosuvastatin in the cytosol. rosuvastatin-glucuronide beta-glucuronidase, encoded by 1154927.3.1027_56.peg.
- R-6-Hydroxywarfarin Glucuronate + H2O -> R-6-Hydroxywarfarin + D-glucuronate + 2 H+ in the cytosol. R-6-Hydroxywarfarin Glucuronate beta-glucuronidase, encoded by 1154927.3.1027_56.peg.
- R-7-Hydroxy Warfarin Glucuronate + H2O -> R-7-Hydroxywarfarin + D-glucuronate + 2 H+ in the cytosol. R-7-Hydroxy Warfarin Glucuronate beta-glucuronidase, encoded by 1154927.3.1027_56.peg.
- R-8-Hydroxywarfarin Glucuronate + H2O -> R-8-Hydroxywarfarin + D-glucuronate + 2 H+ in the cytosol. R-8-Hydroxywarfarin Glucuronate beta-glucuronidase, encoded by 1154927.3.1027_56.peg.
- H2O + SCH 488128 -> Ezetimibe + D-glucuronate in the cytosol. SCH 488128 beta-glucuronidase, encoded by 1154927.3.1027_56.peg.
- H2O + SCH 57871 Glucuronide -> D-glucuronate + SCH 57871 in the cytosol. SCH 57871 Glucuronide beta-glucuronidase, encoded by 1154927.3.1027_56.peg.
- H2O + Nw 1689 Acyl Glucuronide -> D-glucuronate + H+ + Nw 1689 (N-Dealkylated Safinamide) in the cytosol. Nw 1689 Acyl Glucuronide beta-glucuronidase, encoded by 1154927.3.1027_56.peg.
- H2O + Sulfathiazole Glucuronide -> D-glucuronate + Sulfathiazole in the cytosol. Sulfathiazole Glucuronide beta-glucuronidase, encoded by 1154927.3.1027_56.peg.
- H2O + simvastatin-acyl-glucuronide -> D-glucuronate + H+ + simvastatin dihydroxy acid form in the cytosol. simvastatin-acyl-glucuronide beta-glucuronidase, encoded by 1154927.3.1027_56.peg.
- H2O + 2-Sulfamoylacetylphenol Glucuronide -> D-glucuronate + H+ + 2-Sulfamoylacetylphenol in the cytosol. 2-Sulfamoylacetylphenol Glucuronide beta-glucuronidase, encoded by 1154927.3.1027_56.peg.
- H2O + SN38 glucuronide -> D-glucuronate + H+ + SN-38 in the cytosol. SN38 glucuronide beta-glucuronidase, encoded by 1154927.3.1027_56.peg.
- H2O + Sulfinpyrazone Glucuronide -> D-glucuronate + Sulfinpyrazone in the cytosol. Sulfinpyrazone Glucuronide beta-glucuronidase, encoded by 1154927.3.1027_56.peg.
- H2O + Sulfinpyrazone Sulfone Glucuronide -> D-glucuronate + Sulfinpyrazone Sulfone in the cytosol. Sulfinpyrazone Sulfone Glucuronide beta-glucuronidase, encoded by 1154927.3.1027_56.peg.
- H2O + Sitagliptin M3 (Ether Glucuronide Conjugate Of A Hydroxylated Derivative) -> D-glucuronate + Sitagliptin in the cytosol. Sitagliptin M3 (Ether Glucuronide Conjugate Of A Hydroxylated Derivative) beta-glucuronidase, encoded by 1154927.3.1027_56.peg.
- H2O + H+ + Sitagliptin M4 (N-Carbomyl Glucuronide Conjugate) -> CO2 + D-glucuronate + Sitagliptin in the cytosol. Sitagliptin M4 (N-Carbomyl Glucuronide Conjugate) beta-glucuronidase, encoded by 1154927.3.1027_56.peg.
- S-4-Hydroxywarfarin Glucuronate + H2O -> S-4-Hydroxywarfarin + D-glucuronate + 2 H+ in the cytosol. S-4-Hydroxywarfarin Glucuronate beta-glucuronidase, encoded by 1154927.3.1027_56.peg.
- S-6-Hydroxywarfarin Glucuronate + H2O -> S-6-Hydroxywarfarin + D-glucuronate + 2 H+ in the cytosol. S-6-Hydroxywarfarin Glucuronate beta-glucuronidase, encoded by 1154927.3.1027_56.peg.
- H2O + N-(2-Methyl-3-Chlorophenyl)-Anthranilic Acid -> D-glucuronate + H+ + Tolfenamic Acid in the cytosol. N-(2-Methyl-3-Chlorophenyl)-Anthranilic Acid beta-glucuronidase, encoded by 1154927.3.1027_56.peg.
- H2O + Troglitazone Glucuronide -> D-glucuronate + Troglitazone in the cytosol. Troglitazone Glucuronide beta-glucuronidase, encoded by 1154927.3.1027_56.peg.
- H2O + N-(2-Hydroxymethyl-3-Chlorophenyl)-Anthranilic Acid -> D-glucuronate + H+ + Tolfenamic Acid 2 in the cytosol. N-(2-Hydroxymethyl-3-Chlorophenyl)-Anthranilic Acid beta-glucuronidase, encoded by 1154927.3.1027_56.peg.
- H2O + N-(2-Hydroxymethyl-3-Chloro-4-Hydroxyphenyl)-Anthranilic Acid -> D-glucuronate + H+ + Tolfenamic Acid 2A in the cytosol. N-(2-Hydroxymethyl-3-Chloro-4-Hydroxyphenyl)-Anthranilic Acid beta-glucuronidase, encoded by 1154927.3.1027_56.peg.
- H2O + N-(2-Formyl-3-Chlorophenyl) Anthranilic Acid -> D-glucuronate + H+ + Tolfenamic Acid 3 in the cytosol. N-(2-Formyl-3-Chlorophenyl) Anthranilic Acid beta-glucuronidase, encoded by 1154927.3.1027_56.peg.
- H2O + Tolfenamic Acid M4A -> D-glucuronate + H+ + Tolfenamic Acid 1A in the cytosol. Tolfenamic Acid M4A beta-glucuronidase, encoded by 1154927.3.1027_56.peg.
- H2O + N-(2-Methyl-3- Chloro-4-Hydroxyphenyl)-Anthranilic Acid -> D-glucuronate + H+ + Tolfenamic Acid 1A in the cytosol. N-(2-Methyl-3- Chloro-4-Hydroxyphenyl)-Anthranilic Acid beta-glucuronidase, encoded by 1154927.3.1027_56.peg.
- H2O + Tolfenamic Acid M5A -> D-glucuronate + Tolfenamic Acid 1B in the cytosol. Tolfenamic Acid M5A beta-glucuronidase, encoded by 1154927.3.1027_56.peg.
- H2O + Tolfenamic Acid M5B -> D-glucuronate + N-(2-Methyl-3-Chloro-5-Hydroxyphenyl)-Anthranilic Acid in the cytosol. Tolfenamic Acid M5B beta-glucuronidase, encoded by 1154927.3.1027_56.peg.
- H2O + N-(2-Methyl-3-Chloro-5-Hydroxyphenyl)-Anthranilic Acid -> D-glucuronate + H+ + Tolfenamic Acid 1B in the cytosol. N-(2-Methyl-3-Chloro-5-Hydroxyphenyl)-Anthranilic Acid beta-glucuronidase, encoded by 1154927.3.1027_56.peg.
- H2O + N-(2-Carboxy-3-Chlorophenyl)-Anthranilic Acid -> D-glucuronate + H+ + Tolfenamic Acid 4 in the cytosol. N-(2-Carboxy-3-Chlorophenyl)-Anthranilic Acid beta-glucuronidase, encoded by 1154927.3.1027_56.peg.
- H2O + N-(2-Methyl-3-Chloro-4-Metoxyphenyl)-Anthranilic Acid -> D-glucuronate + H+ + Tolfenamic Acid 1X in the cytosol. N-(2-Methyl-3-Chloro-4-Metoxyphenyl)-Anthranilic Acid beta-glucuronidase, encoded by 1154927.3.1027_56.peg.
- H2O + Telmisartan Glucuronide -> D-glucuronate + H+ + Telmisartan in the cytosol. Telmisartan Glucuronide beta-glucuronidase, encoded by 1154927.3.1027_56.peg.
- H2O + Tolcapone N-Acetyl Amino Glucuronide -> D-glucuronate + Tolcapone N-Acetyl Amino Metabolite in the cytosol. Tolcapone N-Acetyl Amino Glucuronide beta-glucuronidase, encoded by 1154927.3.1027_56.peg.
- H2O + Tolcapone Amine Glucuronide -> D-glucuronate + Tolcapone Amine Derivative in the cytosol. Tolcapone Amine Glucuronide beta-glucuronidase, encoded by 1154927.3.1027_56.peg.
- H2O + Tolcapone 3-Beta-D-Glucuronide -> D-glucuronate + Tolcapone in the cytosol. Tolcapone 3-Beta-D-Glucuronide beta-glucuronidase, encoded by 1154927.3.1027_56.peg.
- H2O + Tempol 1-O-Glucuronide And 4-O-Glucoside -> D-glucuronate + H+ + Tempol 4-O-Glucoside in the cytosol. Tempol 1-O-Glucuronide And 4-O-Glucoside beta-glucuronidase, encoded by 1154927.3.1027_56.peg.
- H2O + Tempol 4-O-Glucuronide -> D-glucuronate + H+ + Tempol Hydroxylamine in the cytosol. Tempol 4-O-Glucuronide beta-glucuronidase, encoded by 1154927.3.1027_56.peg.
- H2O + thiomethyl-sulphoxide-acetaminophen-glucuronide -> D-glucuronate + thiomethyl-sulphoxide-conjugate-acetaminophen in the cytosol. thiomethyl-sulphoxide-acetaminophen-glucuronide beta-glucuronidase, encoded by 1154927.3.1027_56.peg.
- 2 S-Adenosyl-L-homocysteine + Eltrombopag M3 (Glucuronide Conjugate) + 4 H+ + 2 NADH -> 2 S-Adenosyl-L-methionine + D-glucuronate + 2 NAD+ + Sb-611855 (Intermediate Of M3) in the cytosol. Eltrombopag M3 (Glucuronide Conjugate) beta-glucuronidase, encoded by 1154927.3.1027_56.peg.
- S-Adenosyl-L-methionine + glucuronide-conjugate of 3-methoxy-acetaminophen + H2O -> 3-methoxy-acetaminophen + S-Adenosyl-L-homocysteine + D-glucuronate + H+ in the cytosol. glucuronide-conjugate of 3-methoxy-acetaminophen beta-glucuronidase, encoded by 1154927.3.1027_56.peg.

Subsystem: Drug metabolism